Glycine, serine, alanine, and threonine metabolism in Bifidobacterium stercoris DSM 24849
Subsystem of AGORA 1.03 Bifidobacterium stercoris DSM 24849, a genome-scale metabolic model of Bifidobacterium stercoris DSM 24849. It holds 16 reactions and 18 genes.

- L-aspartate(1-) + ATP -> 4-Phospho-L-aspartate + ADP in the cytosol. aspartate kinase, irreversible, encoded by (g.239977.CDS.1791 or g.239977.CDS.1910) or g.239977.CDS.2.
- L-Aspartate 4-semialdehyde + NADP+ + phosphate <-> 4-Phospho-L-aspartate + H+ + NADPH in the cytosol. aspartate-semialdehyde dehydrogenase (EC 1.2.1.11), encoded by g.239977.CDS.1589 or g.239977.CDS.1589.
- Choline + NAD+ -> betaine aldehyde + H+ + NADH in the cytosol. choline dehydrogenase (EC 1.1.1, 1.1.1.1), encoded by g.239977.CDS.1154.
- S-Aminomethyldihydrolipoylprotein + 5,6,7,8-Tetrahydrofolate -> Dihydrolipolprotein + 5,10-Methylenetetrahydrofolate + Ammonium in the cytosol. glycine cleavage complex (EC 2.1.2.10), encoded by unknown gene and g.239977.CDS.776.
- Dihydrolipolprotein + NAD+ -> H+ + Lipoylprotein + NADH in the cytosol. glycine-cleavage complex (EC 1.8.1.4), encoded by (unknown gene and g.239977.CDS.776) or (unknown gene and g.239977.CDS.776 and unknown gene).
- L-serine + 5,6,7,8-Tetrahydrofolate <-> Glycine + H2O + 5,10-Methylenetetrahydrofolate in the cytosol. Glycine Hydroxymethyltransferase, Reversible (EC 2.1.2.1), encoded by g.239977.CDS.146.
- L-homoserine + NAD+ <-> L-Aspartate 4-semialdehyde + H+ + NADH in the cytosol. homoserine dehydrogenase (NADH), encoded by g.239977.CDS.1554 or g.239977.CDS.1554.
- L-homoserine + NADP+ <-> L-Aspartate 4-semialdehyde + H+ + NADPH in the cytosol. homoserine dehydrogenase (NADPH) (EC 1.1.1.3), encoded by g.239977.CDS.1554 or g.239977.CDS.1554.
- ATP + L-homoserine -> ADP + H+ + O-phosphonato-L-homoserine(2-) in the cytosol. homoserine kinase (EC 2.7.1.39), encoded by g.239977.CDS.1620.
- H2O + O-phosphonato-L-homoserine(2-) -> phosphate + L-threonine in the cytosol. Threonine Synthase (EC 4.2.3.1), encoded by g.239977.CDS.13.
- L-threonine -> acetaldehyde + Glycine in the cytosol. Threonine aldolase, encoded by g.239977.CDS.1746.
- L-threonine -> 2-Oxobutanoate + Ammonium in the cytosol. L-Threonine Deaminase (EC 4.3.1.19), encoded by g.239977.CDS.906.
- 3-Phospho-D-glycerate + NAD+ <-> 3-phosphonatooxypyruvate(3-) + H+ + NADH in the cytosol. 3-Phospho-D-glycerateNAD+ 2-oxidoreductase, encoded by g.239977.CDS.986 or g.239977.CDS.1323 or g.239977.CDS.771.
- 3-phosphonatooxypyruvate(3-) + L-glutamate(1-) -> 2-Oxoglutarate + O-Phospho-L-serine in the cytosol. Phosphoserine Transaminase (EC 2.6.1.52), encoded by g.239977.CDS.1364.
- H2O + O-Phospho-L-serine -> phosphate + L-serine in the cytosol. Phosphoserine Phosphatase (L-Serine) (EC 3.1.3.3), encoded by g.239977.CDS.1523.
- Hydrogen sulfide + L-serine -> L-cysteine + H2O in the cytosol. L-Serine hydro-lyase (adding homocysteine), encoded by g.239977.CDS.1652.